Oxidative Phosphorylation in an organism or community that the file does not name
Subsystem of iPN730_U (itsamit/Lachancea-kluyveri), a genome-scale metabolic model of an organism or community that the file does not name. It holds 7 reactions and 46 genes.
The model file names no subsystems; reactions are grouped by the subsystem or pathway that their identifiers have in BiGG, VMH, KEGG or MetaCyc, so a group may be only a fragment of its pathway.

- 4 Cytochrome c2 plus [mitochondria] + O2 [mitochondria] + 6 H plus [mitochondria] => 2 H2O [mitochondria] + 4 Cytochrome c3 plus [mitochondria] + 6 H plus [cytosol]. cytochrome c oxidase mitochondrial, encoded by G_PCCGCIGL_06886 or G_PCCGCIGL_03795 or G_PCCGCIGL_02655 or G_PCCGCIGL_08201 or G_PCCGCIGL_06142 or G_PCCGCIGL_03244 or G_PCCGCIGL_06887 or G_PCCGCIGL_08195 or G_PCCGCIGL_04019.
- Ubiquinol_6 [mitochondria] + 2 Cytochrome c3 plus [mitochondria] + 1.5 H plus [mitochondria] => Ubiquinone_6 [mitochondria] + 2 Cytochrome c2 plus [mitochondria] + 1.5 H plus [cytosol]. ubiquinol 6 cytochrome c reductase, encoded by G_PCCGCIGL_03244 or G_PCCGCIGL_08272 or G_PCCGCIGL_01922 or G_PCCGCIGL_05537 or G_PCCGCIGL_05425 or G_PCCGCIGL_03211 or G_PCCGCIGL_01614 or G_PCCGCIGL_05359.
- Phosphate [mitochondria] + ADP [mitochondria] + 3 H plus [cytosol] => ATP [mitochondria] + H2O [mitochondria] + 2 H plus [mitochondria]. ATP synthase mitochondrial (EC 3.6.3.14), encoded by G_PCCGCIGL_05253 or G_PCCGCIGL_00481 or G_PCCGCIGL_05662 or G_PCCGCIGL_07295 or G_PCCGCIGL_06667 or G_PCCGCIGL_03536 or G_PCCGCIGL_05374 or G_PCCGCIGL_05052 or G_PCCGCIGL_06090 or G_PCCGCIGL_02362 or G_PCCGCIGL_07902 or G_PCCGCIGL_02281 or G_PCCGCIGL_06597 or G_PCCGCIGL_06000 or G_PCCGCIGL_02780.
- Ubiquinone_6 [mitochondria] + NADH [cytosol] + H plus [cytosol] => NAD [cytosol] + Ubiquinol_6 [mitochondria]. NADH dehydrogenase cytosolicmitochondrial (EC 1.6.99.3), encoded by G_PCCGCIGL_03841.
- Phosphate [vacuole] + ADP [vacuole] + 3 H plus [cytosol] => ATP [vacuole] + H2O [vacuole] + 2 H plus [vacuole]. ATP synthase vacuole (EC 3.6.3.14), encoded by G_PCCGCIGL_07036 or G_PCCGCIGL_01384 or G_PCCGCIGL_06636 or G_PCCGCIGL_03223 or G_PCCGCIGL_01272 or G_PCCGCIGL_06109 or G_PCCGCIGL_05059 or G_PCCGCIGL_05282 or G_PCCGCIGL_07930 or G_PCCGCIGL_00203 or G_PCCGCIGL_06573 or G_PCCGCIGL_06155 or G_PCCGCIGL_05758.
- Phosphate [Golgi_Apparatus] + ADP [Golgi_Apparatus] + 3 H plus [cytosol] => ATP [Golgi_Apparatus] + H2O [Golgi_Apparatus] + 2 H plus [Golgi_Apparatus]. ATP synthase Golgi Apparatus (EC 3.6.3.14), encoded by G_PCCGCIGL_01384 or G_PCCGCIGL_06636 or G_PCCGCIGL_03223 or G_PCCGCIGL_01476 or G_PCCGCIGL_01272 or G_PCCGCIGL_06109 or G_PCCGCIGL_05059 or G_PCCGCIGL_05282 or G_PCCGCIGL_07930 or G_PCCGCIGL_00203 or G_PCCGCIGL_06573 or G_PCCGCIGL_06155 or G_PCCGCIGL_05758.
- Ubiquinone_6 [mitochondria] + Formate [cytosol] + H plus [cytosol] => Ubiquinol_6 [mitochondria] + CO2 [cytosol]. formate dehydrogenase cytosolicmitochondrial (EC 1.2.2.1), no gene assigned.

Genes: G_PCCGCIGL_06886, G_PCCGCIGL_03795, G_PCCGCIGL_02655, G_PCCGCIGL_08201, G_PCCGCIGL_06142, G_PCCGCIGL_03244, G_PCCGCIGL_06887, G_PCCGCIGL_08195, G_PCCGCIGL_04019, G_PCCGCIGL_05253, G_PCCGCIGL_00481, G_PCCGCIGL_05662, G_PCCGCIGL_07295, G_PCCGCIGL_06667, G_PCCGCIGL_03536, G_PCCGCIGL_05374, G_PCCGCIGL_05052, G_PCCGCIGL_06090, G_PCCGCIGL_02362, G_PCCGCIGL_07902, G_PCCGCIGL_02281, G_PCCGCIGL_06597, G_PCCGCIGL_06000, G_PCCGCIGL_02780, G_PCCGCIGL_03841, G_PCCGCIGL_08272, G_PCCGCIGL_01922, G_PCCGCIGL_05537, G_PCCGCIGL_05425, G_PCCGCIGL_03211, G_PCCGCIGL_01614, G_PCCGCIGL_05359, G_PCCGCIGL_07036, G_PCCGCIGL_01384, G_PCCGCIGL_06636, G_PCCGCIGL_03223, G_PCCGCIGL_01272, G_PCCGCIGL_06109, G_PCCGCIGL_05059, G_PCCGCIGL_05282, G_PCCGCIGL_07930, G_PCCGCIGL_00203, G_PCCGCIGL_06573, G_PCCGCIGL_06155, G_PCCGCIGL_05758, G_PCCGCIGL_01476